A KEGG organism pathway
Organism: Halopseudomonas aestusnigri (Prokaryotes > Bacteria > other Gammaproteobacteria > Halopseudomonas) (part 1 of 2)
Genes are placed on KEGG's reference pathway by orthology. The organism may not use every step.

Reaction sequence 1
1) Pyruvate <=> (S)-2-Acetolactate. (S)-2-Acetolactate + CO2 <=> 2 Pyruvate (R00226, EC 2.2.1.6). Catalysed by acetolactate synthase I/II/III large subunit: LO767_13250; acetolactate synthase I/III small subunit: ilvN (LO767_13245).
2) (S)-2-Acetolactate <=> 3-Hydroxy-3-methyl-2-oxobutanoic acid (R05071, EC 1.1.1.86). Catalysed by ketol-acid reductoisomerase: ilvC (LO767_13240).
3) 3-Hydroxy-3-methyl-2-oxobutanoic acid <=> (R)-2,3-Dihydroxy-3-methylbutanoate. (R)-2,3-Dihydroxy-3-methylbutanoate + NADP+ <=> 3-Hydroxy-3-methyl-2-oxobutanoic acid + NADPH + H+ (R04440, EC 1.1.1.86). Catalysed by ketol-acid reductoisomerase: ilvC.
  Alternative to steps 2-3: (S)-2-Acetolactate => (R)-2,3-Dihydroxy-3-methylbutanoate. (R)-2,3-Dihydroxy-3-methylbutanoate + NADP+ <=> (S)-2-Acetolactate + NADPH + H+ (R04439, EC 1.1.1.86). Catalysed by ketol-acid reductoisomerase: ilvC.
4) (R)-2,3-Dihydroxy-3-methylbutanoate <=> 3-Methyl-2-oxobutanoic acid. (R)-2,3-Dihydroxy-3-methylbutanoate <=> 3-Methyl-2-oxobutanoic acid + H2O (R04441, EC 4.2.1.9). Catalysed by dihydroxy-acid dehydratase: ilvD (LO767_01650).
5) 3-Methyl-2-oxobutanoic acid <=> L-Valine. L-Valine + 2-Oxoglutarate <=> 3-Methyl-2-oxobutanoic acid + L-Glutamate (R01214, EC 2.6.1.42). Catalysed by branched-chain amino acid aminotransferase: LO767_02985.
6) New starting compound: 2-Oxobutanoate <=> (S)-2-Aceto-2-hydroxybutanoate. Pyruvate + 2-Oxobutanoate <=> (S)-2-Aceto-2-hydroxybutanoate + CO2 (R08648, EC 2.2.1.6). Catalysed by acetolactate synthase I/II/III large subunit: LO767_13250; acetolactate synthase I/III small subunit: ilvN.
7) (S)-2-Aceto-2-hydroxybutanoate <=> (R)-3-Hydroxy-3-methyl-2-oxopentanoate (R05069, EC 1.1.1.86). Catalysed by ketol-acid reductoisomerase: ilvC.
8) (R)-3-Hydroxy-3-methyl-2-oxopentanoate <=> (R)-2,3-Dihydroxy-3-methylpentanoate. (R)-2,3-Dihydroxy-3-methylpentanoate + NADP+ <=> (R)-3-Hydroxy-3-methyl-2-oxopentanoate + NADPH + H+ (R05068, EC 1.1.1.86). Catalysed by ketol-acid reductoisomerase: ilvC.
9) (R)-2,3-Dihydroxy-3-methylpentanoate <=> (S)-3-Methyl-2-oxopentanoic acid. (R)-2,3-Dihydroxy-3-methylpentanoate <=> (S)-3-Methyl-2-oxopentanoic acid + H2O (R05070, EC 4.2.1.9). Catalysed by dihydroxy-acid dehydratase: ilvD.
10) (S)-3-Methyl-2-oxopentanoic acid <=> L-Isoleucine. L-Isoleucine + 2-Oxoglutarate <=> (S)-3-Methyl-2-oxopentanoic acid + L-Glutamate (R02199, EC 2.6.1.42). Catalysed by branched-chain amino acid aminotransferase: LO767_02985.

Reaction sequence 2
1) 5-Phospho-alpha-D-ribose 1-diphosphate <=> 1-(5-Phospho-D-ribosyl)-ATP. 1-(5-Phospho-D-ribosyl)-ATP + Diphosphate <=> ATP + 5-Phospho-alpha-D-ribose 1-diphosphate (R01071, EC 2.4.2.17). Catalysed by ATP phosphoribosyltransferase: hisG (LO767_12545); ATP phosphoribosyltransferase regulatory subunit: LO767_11565.
2) 1-(5-Phospho-D-ribosyl)-ATP <=> Phosphoribosyl-AMP. 1-(5-Phospho-D-ribosyl)-ATP + H2O <=> Phosphoribosyl-AMP + Diphosphate (R04035, EC 3.6.1.31). Catalysed by phosphoribosyl-ATP pyrophosphohydrolase: LO767_15045.
3) Phosphoribosyl-AMP <=> 5-(5-Phospho-D-ribosylaminoformimino)-1-(5-phosphoribosyl)-imidazole-4-carboxamide. Phosphoribosyl-AMP + H2O <=> 5-(5-Phospho-D-ribosylaminoformimino)-1-(5-phosphoribosyl)-imidazole-4-carboxamide (R04037, EC 3.5.4.19). Catalysed by phosphoribosyl-AMP cyclohydrolase: hisI (LO767_15040).
4) 5-(5-Phospho-D-ribosylaminoformimino)-1-(5-phosphoribosyl)-imidazole-4-carboxamide <=> N-(5'-Phospho-D-1'-ribulosylformimino)-5-amino-1-(5''-phospho-D-ribosyl)-4-imidazolecarboxamide (R04640, EC 5.3.1.16). Catalysed by phosphoribosylformimino-5-aminoimidazole carboxamide ribotide isomerase: hisA (LO767_18485).
5) N-(5'-Phospho-D-1'-ribulosylformimino)-5-amino-1-(5''-phospho-D-ribosyl)-4-imidazolecarboxamide <=> D-erythro-1-(Imidazol-4-yl)glycerol 3-phosphate. N-(5'-Phospho-D-1'-ribulosylformimino)-5-amino-1-(5''-phospho-D-ribosyl)-4-imidazolecarboxamide + L-Glutamine <=> D-erythro-1-(Imidazol-4-yl)glycerol 3-phosphate + 1-(5'-Phosphoribosyl)-5-amino-4-imidazolecarboxamide + L-Glutamate (R04558, EC 4.3.2.10). Catalysed by imidazole glycerol-phosphate synthase subunit HisF: hisF (LO767_18480); imidazole glycerol-phosphate synthase subunit HisH: hisH (LO767_18490).
6) D-erythro-1-(Imidazol-4-yl)glycerol 3-phosphate <=> 3-(Imidazol-4-yl)-2-oxopropyl phosphate. D-erythro-1-(Imidazol-4-yl)glycerol 3-phosphate <=> 3-(Imidazol-4-yl)-2-oxopropyl phosphate + H2O (R03457, EC 4.2.1.19). Catalysed by imidazoleglycerol-phosphate dehydratase: hisB (LO767_18495).
7) 3-(Imidazol-4-yl)-2-oxopropyl phosphate <=> L-Histidinol phosphate. L-Histidinol phosphate + 2-Oxoglutarate <=> 3-(Imidazol-4-yl)-2-oxopropyl phosphate + L-Glutamate (R03243, EC 2.6.1.9). Catalysed by histidinol-phosphate aminotransferase: hisC (LO767_09720), hisC (LO767_12535).
8) L-Histidinol phosphate <=> L-Histidinol. L-Histidinol phosphate + H2O <=> L-Histidinol + Orthophosphate (R03013, EC 3.1.3.15). Catalysed by histidinol-phosphatase: LO767_01600.
9) L-Histidinol <=> L-Histidinal. L-Histidinol + NAD+ <=> L-Histidinal + NADH + H+ (R03012, EC 1.1.1.23). Catalysed by histidinol dehydrogenase: hisD (LO767_12540).
10) L-Histidinal <=> L-Histidine. L-Histidinal + H2O + NAD+ <=> L-Histidine + NADH + H+ (R01163, EC 1.1.1.23). Catalysed by histidinol dehydrogenase: hisD.

Reaction sequence 3
1) L-Glutamate <=> L-Glutamyl-tRNA(Glu). tRNA(Glu) + L-Glutamate + ATP <=> L-Glutamyl-tRNA(Glu) + Diphosphate + AMP (R05578, EC 6.1.1.17). Catalysed by glutamyl-tRNA synthetase: gltX (LO767_08350).
2) L-Glutamyl-tRNA(Glu) <=> (S)-4-Amino-5-oxopentanoate. L-Glutamyl-tRNA(Glu) + NADPH + H+ <=> (S)-4-Amino-5-oxopentanoate + tRNA(Glu) + NADP+ (R04109, EC 1.2.1.70). Catalysed by glutamyl-tRNA reductase: hemA (LO767_13080).
3) (S)-4-Amino-5-oxopentanoate <=> 5-Aminolevulinate. 5-Aminolevulinate <=> (S)-4-Amino-5-oxopentanoate (R02272, EC 5.4.3.8). Catalysed by glutamate-1-semialdehyde 2,1-aminomutase: hemL (LO767_11240).
4) 5-Aminolevulinate <=> Porphobilinogen. 2 5-Aminolevulinate <=> Porphobilinogen + 2 H2O (R00036, EC 4.2.1.24). Catalysed by porphobilinogen synthase: hemB (LO767_18390).
5) Porphobilinogen <=> Hydroxymethylbilane. 4 Porphobilinogen + H2O <=> Hydroxymethylbilane + 4 Ammonia (R00084, EC 2.5.1.61). Catalysed by hydroxymethylbilane synthase: hemC (LO767_18335).
6) Hydroxymethylbilane <=> Uroporphyrinogen III. Hydroxymethylbilane <=> Uroporphyrinogen III + H2O (R03165, EC 4.2.1.75). Catalysed by uroporphyrinogen-III synthase: LO767_02810, LO767_18340.
7) Uroporphyrinogen III <=> Coproporphyrinogen III. Uroporphyrinogen III <=> Coproporphyrinogen III + 4 CO2 (R03197, EC 4.1.1.37). Catalysed by uroporphyrinogen decarboxylase: hemE (LO767_00800).
8) Coproporphyrinogen III <=> Protoporphyrinogen IX. Coproporphyrinogen III + Oxygen <=> Protoporphyrinogen IX + 2 CO2 + 2 H2O (R03220, EC 1.3.3.3). Catalysed by coproporphyrinogen III oxidase: hemF (LO767_16670). Alternatively: Coproporphyrinogen III + 2 S-Adenosyl-L-methionine <=> Protoporphyrinogen IX + 2 CO2 + 2 L-Methionine + 2 5'-Deoxyadenosine (R06895, EC 1.3.98.3). Catalysed by oxygen-independent coproporphyrinogen III oxidase: hemN (LO767_10455).
9) Protoporphyrinogen IX => Protoporphyrin. Protoporphyrinogen IX + 3 Acceptor <=> Protoporphyrin + 3 Reduced acceptor (R12605, EC 1.3.99.-). Catalysed by protoporphyrinogen IX oxidase: hemJ (LO767_14365).
10) Protoporphyrin <=> Heme. Protoporphyrin + Fe2+ <=> Heme + 2 H+ (R00310, EC 4.98.1.1). Catalysed by protoporphyrin/coproporphyrin ferrochelatase: hemH (LO767_13000).

Reaction sequence 4
1) GTP <=> 2,5-Diamino-6-(5-phospho-D-ribosylamino)pyrimidin-4(3H)-one. GTP + 4 H2O <=> Formate + 2,5-Diamino-6-(5-phospho-D-ribosylamino)pyrimidin-4(3H)-one + 2 Orthophosphate (R00425, EC 3.5.4.25). Catalysed by GTP cyclohydrolase II: ribA (LO767_14490); 3,4-dihydroxy 2-butanone 4-phosphate synthase / GTP cyclohydrolase II: ribB (LO767_14520).
2) 2,5-Diamino-6-(5-phospho-D-ribosylamino)pyrimidin-4(3H)-one <=> 5-Amino-6-(5'-phosphoribosylamino)uracil. 2,5-Diamino-6-(5-phospho-D-ribosylamino)pyrimidin-4(3H)-one + H2O <=> 5-Amino-6-(5'-phosphoribosylamino)uracil + Ammonia (R03459, EC 3.5.4.26). Catalysed by diaminohydroxyphosphoribosylaminopyrimidine deaminase / 5-amino-6-(5-phosphoribosylamino)uracil reductase: ribD (LO767_14535).
3) 5-Amino-6-(5'-phosphoribosylamino)uracil <=> 5-Amino-6-(5'-phospho-D-ribitylamino)uracil. 5-Amino-6-(5'-phospho-D-ribitylamino)uracil + NADP+ <=> 5-Amino-6-(5'-phosphoribosylamino)uracil + NADPH + H+ (R03458, EC 1.1.1.193). Catalysed by diaminohydroxyphosphoribosylaminopyrimidine deaminase / 5-amino-6-(5-phosphoribosylamino)uracil reductase: ribD.
4) 5-Amino-6-(5'-phospho-D-ribitylamino)uracil <=> 5-Amino-6-(1-D-ribitylamino)uracil. 5-Amino-6-(5'-phospho-D-ribitylamino)uracil + H2O <=> 5-Amino-6-(1-D-ribitylamino)uracil + Orthophosphate (R07280, EC 3.1.3.104). Catalysed by FMN hydrolase / 5-amino-6-(5-phospho-D-ribitylamino)uracil phosphatase: LO767_18040.
5) New starting compound: D-Ribulose 5-phosphate <=> L-3,4-Dihydroxybutan-2-one 4-phosphate. D-Ribulose 5-phosphate <=> L-3,4-Dihydroxybutan-2-one 4-phosphate + Formate (R07281, EC 4.1.99.12). Catalysed by 3,4-dihydroxy 2-butanone 4-phosphate synthase / GTP cyclohydrolase II: ribB.
6) 5-Amino-6-(1-D-ribitylamino)uracil + L-3,4-Dihydroxybutan-2-one 4-phosphate <=> 6,7-Dimethyl-8-(D-ribityl)lumazine. 5-Amino-6-(1-D-ribitylamino)uracil + L-3,4-Dihydroxybutan-2-one 4-phosphate <=> 6,7-Dimethyl-8-(D-ribityl)lumazine + 2 H2O + Orthophosphate (R04457, EC 2.5.1.78). Catalysed by 6,7-dimethyl-8-ribityllumazine synthase: LO767_07625, ribE (LO767_14515).
7) 6,7-Dimethyl-8-(D-ribityl)lumazine <=> Riboflavin. 2 6,7-Dimethyl-8-(D-ribityl)lumazine <=> Riboflavin + 5-Amino-6-(1-D-ribitylamino)uracil (R00066, EC 2.5.1.9). Catalysed by riboflavin synthase: LO767_14525.
8) Riboflavin <=> FMN. ATP + Riboflavin <=> ADP + FMN (R00549, EC 2.7.1.26). Catalysed by riboflavin kinase / FMN adenylyltransferase: ribF (LO767_02660).
9) FMN <=> FAD. ATP + FMN <=> Diphosphate + FAD (R00161, EC 2.7.7.2). Catalysed by riboflavin kinase / FMN adenylyltransferase: ribF.

Reaction sequence 5
1) Chorismate <=> 4-Hydroxybenzoate. 4-Hydroxybenzoate + Pyruvate <=> Chorismate (R01302, EC 4.1.3.40). Catalysed by chorismate lyase: LO767_16025.
2) 4-Hydroxybenzoate + all-trans-Polyprenyl diphosphate <=> 4-Hydroxy-3-polyprenylbenzoate. all-trans-Polyprenyl diphosphate + 4-Hydroxybenzoate <=> 4-Hydroxy-3-polyprenylbenzoate + Diphosphate (R05000, EC 2.5.1.39). Catalysed by 4-hydroxybenzoate polyprenyltransferase: ubiA (LO767_16030).
3) 4-Hydroxy-3-polyprenylbenzoate <=> 2-Polyprenylphenol. 2-Polyprenylphenol + CO2 <=> 4-Hydroxy-3-polyprenylbenzoate (R04985, EC 4.1.1.98). Catalysed by 4-hydroxy-3-polyprenylbenzoate decarboxylase: ubiD (LO767_18365); flavin prenyltransferase: LO767_11400.
4) 2-Polyprenylphenol <=> 2-Polyprenyl-6-hydroxyphenol. 2-Polyprenylphenol + NADPH + H+ + Oxygen <=> 2-Polyprenyl-6-hydroxyphenol + NADP+ + H2O (R08768, EC 1.14.13.240). Catalysed by 2-polyprenylphenol 6-hydroxylase: LO767_01500.
5) 2-Polyprenyl-6-hydroxyphenol <=> 2-Polyprenyl-6-methoxyphenol. 2-Polyprenyl-6-hydroxyphenol + S-Adenosyl-L-methionine <=> 2-Polyprenyl-6-methoxyphenol + S-Adenosyl-L-homocysteine (R08769, EC 2.1.1.222). Catalysed by 2-polyprenyl-6-hydroxyphenyl methylase / 3-demethylubiquinone-9 3-methyltransferase: ubiG (LO767_09750).
6) 2-Polyprenyl-6-methoxyphenol <=> 2-Methoxy-6-all-trans-polyprenyl-1,4-benzoquinol. 2-Polyprenyl-6-methoxyphenol + Oxygen <=> 2-Methoxy-6-all-trans-polyprenyl-1,4-benzoquinol + H2O (R12658, EC 1.14.13.-). Catalysed by 2-octaprenyl-6-methoxyphenol hydroxylase: ubiH (LO767_01495).
7) 2-Methoxy-6-all-trans-polyprenyl-1,4-benzoquinol <=> 5-Methoxy-2-methyl-3-(all-trans-polyprenyl)benzene-1,4-diol. S-Adenosyl-L-methionine + 2-Methoxy-6-all-trans-polyprenyl-1,4-benzoquinol <=> S-Adenosyl-L-homocysteine + 5-Methoxy-2-methyl-3-(all-trans-polyprenyl)benzene-1,4-diol (R09737, EC 2.1.1.201). Catalysed by demethylmenaquinone methyltransferase / 2-methoxy-6-polyprenyl-1,4-benzoquinol methylase: ubiE (LO767_15025).
8) 5-Methoxy-2-methyl-3-(all-trans-polyprenyl)benzene-1,4-diol <=> 3-Demethylubiquinol. 5-Methoxy-2-methyl-3-(all-trans-polyprenyl)benzene-1,4-diol + Reduced acceptor + Oxygen <=> 3-Demethylubiquinol + Acceptor + H2O (R12067, EC 1.14.99.60). Catalysed by 3-demethoxyubiquinol 3-hydroxylase: coq7 (LO767_14380).
9) 3-Demethylubiquinol <=> Ubiquinol. S-Adenosyl-L-methionine + 3-Demethylubiquinol <=> S-Adenosyl-L-homocysteine + Ubiquinol (R12657, EC 2.1.1.64). Catalysed by 2-polyprenyl-6-hydroxyphenyl methylase / 3-demethylubiquinone-9 3-methyltransferase: ubiG.

Reaction sequence 6
1) L-Glutamyl-tRNA(Glu) <=> (S)-4-Amino-5-oxopentanoate. Reaction R04109 (hemA), as in step 2 of reaction sequence 3.
2) (S)-4-Amino-5-oxopentanoate <=> 5-Aminolevulinate. Reaction R02272 (hemL), as in step 3 of reaction sequence 3.
3) 5-Aminolevulinate <=> Porphobilinogen. Reaction R00036 (hemB), as in step 4 of reaction sequence 3.
4) Porphobilinogen <=> Hydroxymethylbilane. Reaction R00084 (hemC), as in step 5 of reaction sequence 3.
5) Hydroxymethylbilane <=> Uroporphyrinogen III. Reaction R03165 (LO767_02810, LO767_18340), as in step 6 of reaction sequence 3.
6) Uroporphyrinogen III <=> Precorrin 2. 2 S-Adenosyl-L-methionine + Uroporphyrinogen III <=> 2 S-Adenosyl-L-homocysteine + Precorrin 2 (R03194, EC 2.1.1.107). Catalysed by uroporphyrin-III C-methyltransferase / precorrin-2 dehydrogenase / sirohydrochlorin ferrochelatase: cysG (LO767_07310); uroporphyrin-III C-methyltransferase: cobA (LO767_00515); uroporphyrin-III C-methyltransferase: LO767_18345.
7) Precorrin 2 <=> Sirohydrochlorin. Precorrin 2 + NAD+ <=> Sirohydrochlorin + NADH + H+ (R03947, EC 1.3.1.76). Catalysed by uroporphyrin-III C-methyltransferase / precorrin-2 dehydrogenase / sirohydrochlorin ferrochelatase: cysG.
8) Sirohydrochlorin <=> Siroheme. Siroheme + 2 H+ <=> Fe2+ + Sirohydrochlorin (R02864, EC 4.99.1.4). Catalysed by uroporphyrin-III C-methyltransferase / precorrin-2 dehydrogenase / sirohydrochlorin ferrochelatase: cysG.

Reaction sequence 7
1) Phosphoenolpyruvate + D-Erythrose 4-phosphate <=> 2-Dehydro-3-deoxy-D-arabino-heptonate 7-phosphate. Phosphoenolpyruvate + D-Erythrose 4-phosphate + H2O <=> 2-Dehydro-3-deoxy-D-arabino-heptonate 7-phosphate + Orthophosphate (R01826, EC 2.5.1.54). Catalysed by 3-deoxy-7-phosphoheptulonate synthase: LO767_08455, LO767_10000.
2) 2-Dehydro-3-deoxy-D-arabino-heptonate 7-phosphate <=> 3-Dehydroquinate. 2-Dehydro-3-deoxy-D-arabino-heptonate 7-phosphate <=> 3-Dehydroquinate + Orthophosphate (R03083, EC 4.2.3.4). Catalysed by 3-dehydroquinate synthase: aroB (LO767_00780).
3) 3-Dehydroquinate <=> 3-Dehydroshikimate. 3-Dehydroquinate <=> 3-Dehydroshikimate + H2O (R03084, EC 4.2.1.10). Catalysed by 3-dehydroquinate dehydratase II: aroQ (LO767_11460).
4) 3-Dehydroshikimate <=> Shikimate. Shikimate + NADP+ <=> 3-Dehydroshikimate + NADPH + H+ (R02413, EC 1.1.1.25). Catalysed by shikimate dehydrogenase: aroE (LO767_16675).
5) Shikimate <=> Shikimate 3-phosphate. ATP + Shikimate <=> ADP + Shikimate 3-phosphate (R02412, EC 2.7.1.71). Catalysed by shikimate kinase: aroK (LO767_00775).
6) Shikimate 3-phosphate <=> 5-O-(1-Carboxyvinyl)-3-phosphoshikimate. Phosphoenolpyruvate + Shikimate 3-phosphate <=> Orthophosphate + 5-O-(1-Carboxyvinyl)-3-phosphoshikimate (R03460, EC 2.5.1.19). Catalysed by cyclohexadieny/prephenate dehydrogenase / 3-phosphoshikimate 1-carboxyvinyltransferase: LO767_09715.
7) 5-O-(1-Carboxyvinyl)-3-phosphoshikimate <=> Chorismate. 5-O-(1-Carboxyvinyl)-3-phosphoshikimate <=> Chorismate + Orthophosphate (R01714, EC 4.2.3.5). Catalysed by chorismate synthase: aroC (LO767_06005).

Reaction sequence 8
1) Chorismate <=> Anthranilate. Chorismate + Ammonia <=> Anthranilate + Pyruvate + H2O (R00985, EC 4.1.3.27). Catalysed by anthranilate synthase component I: trpE (LO767_01085); anthranilate synthase component II: LO767_01090. Alternatively: Chorismate + L-Glutamine <=> Anthranilate + Pyruvate + L-Glutamate (R00986, EC 4.1.3.27). Catalysed by anthranilate synthase component I: trpE; anthranilate synthase component II: LO767_01090.
2) Anthranilate <=> N-(5-Phospho-D-ribosyl)anthranilate. N-(5-Phospho-D-ribosyl)anthranilate + Diphosphate <=> Anthranilate + 5-Phospho-alpha-D-ribose 1-diphosphate (R01073, EC 2.4.2.18). Catalysed by anthranilate phosphoribosyltransferase: trpD (LO767_01095).
3) N-(5-Phospho-D-ribosyl)anthranilate <=> 1-(2-Carboxyphenylamino)-1-deoxy-D-ribulose 5-phosphate (R03509, EC 5.3.1.24). Catalysed by phosphoribosylanthranilate isomerase: LO767_06085.
4) 1-(2-Carboxyphenylamino)-1-deoxy-D-ribulose 5-phosphate <=> Indoleglycerol phosphate. 1-(2-Carboxyphenylamino)-1-deoxy-D-ribulose 5-phosphate <=> Indoleglycerol phosphate + CO2 + H2O (R03508, EC 4.1.1.48). Catalysed by indole-3-glycerol phosphate synthase: trpC (LO767_01100).
5) Indoleglycerol phosphate <=> L-Tryptophan. L-Serine + Indoleglycerol phosphate <=> L-Tryptophan + D-Glyceraldehyde 3-phosphate + H2O (R02722, EC 4.2.1.20). Catalysed by tryptophan synthase alpha chain: trpA (LO767_06095), trpA (LO767_16680); tryptophan synthase beta chain: trpB (LO767_06090), trpB (LO767_09220), trpB (LO767_16685).

Reaction sequence 9
1) L-Aspartate <=> 4-Phospho-L-aspartate. ATP + L-Aspartate <=> ADP + 4-Phospho-L-aspartate (R00480, EC 2.7.2.4). Catalysed by aspartate kinase: LO767_04470, LO767_10765.
2) 4-Phospho-L-aspartate <=> L-Aspartate 4-semialdehyde. L-Aspartate 4-semialdehyde + Orthophosphate + NADP+ <=> 4-Phospho-L-aspartate + NADPH + H+ (R02291, EC 1.2.1.11). Catalysed by aspartate-semialdehyde dehydrogenase: asd (LO767_06065), LO767_06070.
3) L-Aspartate 4-semialdehyde <=> L-Homoserine. L-Homoserine + NAD+ <=> L-Aspartate 4-semialdehyde + NADH + H+ (R01773, EC 1.1.1.3). Catalysed by homoserine dehydrogenase: LO767_12340. Alternatively: L-Homoserine + NADP+ <=> L-Aspartate 4-semialdehyde + NADPH + H+ (R01775, EC 1.1.1.3). Catalysed by homoserine dehydrogenase: LO767_12340.
4) L-Homoserine <=> O-Phospho-L-homoserine. ATP + L-Homoserine <=> ADP + O-Phospho-L-homoserine (R01771, EC 2.7.1.39). Catalysed by phosphoserine / homoserine phosphotransferase: thrH (LO767_08430); homoserine kinase type II: LO767_17420.
5) O-Phospho-L-homoserine <=> L-Threonine. O-Phospho-L-homoserine + H2O <=> L-Threonine + Orthophosphate (R01466, EC 4.2.3.1). Catalysed by threonine synthase: thrC (LO767_12335).

Reaction sequence 10
1) 3-Methyl-2-oxobutanoic acid + Acetyl-CoA <=> alpha-Isopropylmalate. alpha-Isopropylmalate + CoA <=> Acetyl-CoA + 3-Methyl-2-oxobutanoic acid + H2O (R01213, EC 2.3.3.13). Catalysed by 2-isopropylmalate synthase: leuA (LO767_02210), LO767_13155.
2) alpha-Isopropylmalate <=> (2R,3S)-3-Isopropylmalate. alpha-Isopropylmalate <=> 2-Isopropylmaleate + H2O (R03968, EC 4.2.1.33). Catalysed by 3-isopropylmalate/(R)-2-methylmalate dehydratase large subunit: leuC (LO767_06050); 3-isopropylmalate/(R)-2-methylmalate dehydratase small subunit: leuD (LO767_06055). Then: (2R,3S)-3-Isopropylmalate <=> 2-Isopropylmaleate + H2O (R04001, EC 4.2.1.33). Catalysed by 3-isopropylmalate/(R)-2-methylmalate dehydratase large subunit: leuC; 3-isopropylmalate/(R)-2-methylmalate dehydratase small subunit: leuD.
3) (2R,3S)-3-Isopropylmalate => 4-Methyl-2-oxopentanoate. (2R,3S)-3-Isopropylmalate + NAD+ <=> (2S)-2-Isopropyl-3-oxosuccinate + NADH + H+ (R04426, EC 1.1.1.85). Catalysed by 3-isopropylmalate dehydrogenase: leuB (LO767_06060). Then: 4-Methyl-2-oxopentanoate + CO2 <=> (2S)-2-Isopropyl-3-oxosuccinate (R01652). Non-enzymatic.

Reaction sequence 11
1) Chorismate <=> Prephenate (R01715, EC 5.4.99.5). Catalysed by chorismate mutase / prephenate dehydratase: pheA (LO767_09725).
2) Prephenate <=> Phenylpyruvate. Prephenate <=> Phenylpyruvate + H2O + CO2 (R01373, EC 4.2.1.51). Catalysed by chorismate mutase / prephenate dehydratase: pheA.
3) Phenylpyruvate <=> L-Phenylalanine. L-Phenylalanine + 2-Oxoglutarate <=> Phenylpyruvate + L-Glutamate (R00694, EC 2.6.1.1, 2.6.1.57, 2.6.1.9). Catalysed by aspartate aminotransferase: LO767_12215; histidinol-phosphate aminotransferase: hisC; aromatic-amino-acid transaminase: LO767_06375.

Reaction sequence 12
1) Chorismate <=> Prephenate. Reaction R01715 (pheA), as in step 1 of reaction sequence 11.
2) Prephenate <=> L-Arogenate. Oxaloacetate + L-Arogenate <=> L-Aspartate + Prephenate (R01731, EC 2.6.1.57). Catalysed by aromatic-amino-acid transaminase: LO767_06375.
3) L-Arogenate <=> L-Tyrosine. L-Arogenate + NAD+ <=> L-Tyrosine + CO2 + NADH + H+ (R00732, EC 1.3.1.43). Catalysed by cyclohexadieny/prephenate dehydrogenase / 3-phosphoshikimate 1-carboxyvinyltransferase: LO767_09715.

Reaction sequence 13
1) L-Serine <=> O-Acetyl-L-serine. L-Serine + Acetyl-CoA <=> O-Acetyl-L-serine + CoA (R00586, EC 2.3.1.30). Catalysed by serine O-acetyltransferase: cysE (LO767_02145).
2) O-Acetyl-L-serine + Hydrogen sulfide <=> L-Cysteine. O-Acetyl-L-serine + Hydrogen sulfide <=> L-Cysteine + Acetate (R00897, EC 2.5.1.47). Catalysed by cysteine synthase: cysK (LO767_06250).

Reaction sequence 14 (genes listed for only part of it)
1) D-Glyceraldehyde 3-phosphate + Pyruvate <=> 1-Deoxy-D-xylulose 5-phosphate. Pyruvate + D-Glyceraldehyde 3-phosphate <=> 1-Deoxy-D-xylulose 5-phosphate + CO2 (R05636, EC 2.2.1.7). Catalysed by 1-deoxy-D-xylulose-5-phosphate synthase: dxs (LO767_14435).
2) 1-Deoxy-D-xylulose 5-phosphate <=> 2-C-Methyl-D-erythritol 4-phosphate. 2-C-Methyl-D-erythritol 4-phosphate + NADP+ <=> 1-Deoxy-D-xylulose 5-phosphate + NADPH + H+ (R05688, EC 1.1.1.267). Catalysed by 1-deoxy-D-xylulose-5-phosphate reductoisomerase: ispC (LO767_11840).
3) 2-C-Methyl-D-erythritol 4-phosphate <=> 4-(Cytidine 5'-diphospho)-2-C-methyl-D-erythritol. 2-C-Methyl-D-erythritol 4-phosphate + CTP <=> 4-(Cytidine 5'-diphospho)-2-C-methyl-D-erythritol + Diphosphate (R05633, EC 2.7.7.60). Catalysed by 2-C-methyl-D-erythritol 4-phosphate cytidylyltransferase: ispD (LO767_11760).
4) 4-(Cytidine 5'-diphospho)-2-C-methyl-D-erythritol <=> 2-Phospho-4-(cytidine 5'-diphospho)-2-C-methyl-D-erythritol. 4-(Cytidine 5'-diphospho)-2-C-methyl-D-erythritol + ATP <=> 2-Phospho-4-(cytidine 5'-diphospho)-2-C-methyl-D-erythritol + ADP (R05634, EC 2.7.1.148). Catalysed by 4-diphosphocytidyl-2-C-methyl-D-erythritol kinase: ispE (LO767_13095).
5) 2-Phospho-4-(cytidine 5'-diphospho)-2-C-methyl-D-erythritol <=> 2-C-Methyl-D-erythritol 2,4-cyclodiphosphate. 2-Phospho-4-(cytidine 5'-diphospho)-2-C-methyl-D-erythritol <=> 2-C-Methyl-D-erythritol 2,4-cyclodiphosphate + CMP (R05637, EC 4.6.1.12). Catalysed by 2-C-methyl-D-erythritol 2,4-cyclodiphosphate synthase: ispF (LO767_10685).
6) 2-C-Methyl-D-erythritol 2,4-cyclodiphosphate <=> 1-Hydroxy-2-methyl-2-butenyl 4-diphosphate. 2-C-Methyl-D-erythritol 2,4-cyclodiphosphate + 2 Reduced ferredoxin <=> 1-Hydroxy-2-methyl-2-butenyl 4-diphosphate + H2O + 2 Oxidized ferredoxin (R08689, EC 1.17.7.1). Catalysed by (E)-4-hydroxy-3-methylbut-2-enyl-diphosphate synthase: ispG (LO767_02175). Alternatively: 1-Hydroxy-2-methyl-2-butenyl 4-diphosphate + H2O + Oxidized flavodoxin <=> 2-C-Methyl-D-erythritol 2,4-cyclodiphosphate + Reduced flavodoxin (R10859, EC 1.17.7.3). Catalysed by (E)-4-hydroxy-3-methylbut-2-enyl-diphosphate synthase: ispG.
7) 1-Hydroxy-2-methyl-2-butenyl 4-diphosphate <=> Isopentenyl diphosphate. 1-Hydroxy-2-methyl-2-butenyl 4-diphosphate + 2 Reduced ferredoxin + 2 H+ <=> Isopentenyl diphosphate + 2 Oxidized ferredoxin + H2O (R05884, EC 1.17.7.4). Catalysed by 4-hydroxy-3-methylbut-2-en-1-yl diphosphate reductase: ispH (LO767_02680).
8) Isopentenyl diphosphate <=> Dimethylallyl diphosphate. Reaction R01123. No gene is listed for this step.

Reaction sequence 15 (genes listed for only part of it)
1) L-Aspartate <=> 4-Phospho-L-aspartate. Reaction R00480 (LO767_04470, LO767_10765), as in step 1 of reaction sequence 9.
2) 4-Phospho-L-aspartate <=> L-Aspartate 4-semialdehyde. Reaction R02291 (asd, LO767_06070), as in step 2 of reaction sequence 9.
3) L-Aspartate 4-semialdehyde <=> (2S,4S)-4-Hydroxy-2,3,4,5-tetrahydrodipicolinate. L-Aspartate 4-semialdehyde + Pyruvate <=> (2S,4S)-4-Hydroxy-2,3,4,5-tetrahydrodipicolinate + H2O (R10147, EC 4.3.3.7). Catalysed by 4-hydroxy-tetrahydrodipicolinate synthase: dapA (LO767_04070).
4) (2S,4S)-4-Hydroxy-2,3,4,5-tetrahydrodipicolinate <=> 2,3,4,5-Tetrahydrodipicolinate. 2,3,4,5-Tetrahydrodipicolinate + NAD+ + H2O <=> (2S,4S)-4-Hydroxy-2,3,4,5-tetrahydrodipicolinate + NADH + H+ (R04198, EC 1.17.1.8). Catalysed by 4-hydroxy-tetrahydrodipicolinate reductase: dapB (LO767_13590). Alternatively: 2,3,4,5-Tetrahydrodipicolinate + NADP+ + H2O <=> (2S,4S)-4-Hydroxy-2,3,4,5-tetrahydrodipicolinate + NADPH + H+ (R04199, EC 1.17.1.8). Catalysed by 4-hydroxy-tetrahydrodipicolinate reductase: dapB.
5) 2,3,4,5-Tetrahydrodipicolinate <=> LL-2,6-Diaminoheptanedioate. Reaction R07613. No gene is listed for this step.
6) LL-2,6-Diaminoheptanedioate <=> meso-2,6-Diaminoheptanedioate (R02735, EC 5.1.1.7). Catalysed by diaminopimelate epimerase: dapF (LO767_18055).
7) meso-2,6-Diaminoheptanedioate <=> L-Lysine. meso-2,6-Diaminoheptanedioate <=> L-Lysine + CO2 (R00451, EC 4.1.1.20). Catalysed by diaminopimelate decarboxylase: lysA (LO767_18060).

Reaction sequence 16 (genes listed for only part of it)
1) Acetyl-CoA + Oxaloacetate <=> Citrate. Citrate + CoA <=> Acetyl-CoA + H2O + Oxaloacetate (R00351, EC 2.3.3.1, 2.3.3.5). Catalysed by citrate synthase: gltA (LO767_08295); 2-methylcitrate synthase: prpC (LO767_08870).
2) Citrate <=> cis-Aconitate. Citrate <=> cis-Aconitate + H2O (R01325, EC 4.2.1.3). Catalysed by aconitate hydratase 2 / 2-methylisocitrate dehydratase: acnB (LO767_07230); aconitate hydratase A / 2-methylisocitrate dehydratase: acnA (LO767_09585).
3) cis-Aconitate <=> Isocitrate. Isocitrate <=> cis-Aconitate + H2O (R01900, EC 4.2.1.3). Catalysed by aconitate hydratase 2 / 2-methylisocitrate dehydratase: acnB; aconitate hydratase A / 2-methylisocitrate dehydratase: acnA.
4) Isocitrate <=> Glyoxylate. Isocitrate <=> Succinate + Glyoxylate (R00479, EC 4.1.3.1). Catalysed by isocitrate/methylisocitrate lyase: LO767_08085.
5) Acetyl-CoA + Glyoxylate <=> (S)-Malate. (S)-Malate + CoA <=> Acetyl-CoA + H2O + Glyoxylate (R00472, EC 2.3.3.9). Catalysed by malate synthase: LO767_01400.
6) (S)-Malate <=> Oxaloacetate. Reaction R00342. No gene is listed for this step.

Reaction sequence 17 (genes listed for only part of it)
1) Ammonia <=> L-Glutamine. ATP + L-Glutamate + Ammonia <=> ADP + Orthophosphate + L-Glutamine (R00253, EC 6.3.1.2). Catalysed by glutamine synthetase: LO767_14245, glnT (LO767_14275), glnA (LO767_15235), LO767_18275, LO767_18285.
2) L-Glutamine <=> Carbamoyl phosphate. 2 ATP + L-Glutamine + HCO3- + H2O <=> 2 ADP + Orthophosphate + L-Glutamate + Carbamoyl phosphate (R00575, EC 6.3.5.5). Catalysed by carbamoyl-phosphate synthase large subunit: carB (LO767_13575); carbamoyl-phosphate synthase small subunit: carA (LO767_13580).
3) Carbamoyl phosphate <=> L-Citrulline. Carbamoyl phosphate + L-Ornithine <=> Orthophosphate + L-Citrulline (R01398, EC 2.1.3.3). Catalysed by ornithine carbamoyltransferase: argF (LO767_03830), argF (LO767_09620).
4) L-Citrulline <=> N-(L-Arginino)succinate. ATP + L-Citrulline + L-Aspartate <=> AMP + Diphosphate + N-(L-Arginino)succinate (R01954, EC 6.3.4.5). Catalysed by argininosuccinate synthase: LO767_07010.
5) N-(L-Arginino)succinate <=> L-Arginine. N-(L-Arginino)succinate <=> Fumarate + L-Arginine (R01086, EC 4.3.2.1). Catalysed by argininosuccinate lyase: argH (LO767_18320).
6) L-Arginine <=> CO2 + Ammonia. Reaction R13308. No gene is listed for this step.

Reaction sequence 18 (genes listed for only part of it)
1) L-Valine <=> 3-Methyl-2-oxobutanoic acid. Reaction R01214 (LO767_02985), as in step 5 of reaction sequence 1.
2) 3-Methyl-2-oxobutanoic acid <=> 2-Dehydropantoate. 5,10-Methylenetetrahydrofolate + 3-Methyl-2-oxobutanoic acid + H2O <=> Tetrahydrofolate + 2-Dehydropantoate (R01226, EC 2.1.2.11). Catalysed by 3-methyl-2-oxobutanoate hydroxymethyltransferase: panB (LO767_13375).
3) 2-Dehydropantoate <=> (R)-Pantoate. (R)-Pantoate + NADP+ <=> 2-Dehydropantoate + NADPH + H+ (R02472, EC 1.1.1.169). Catalysed by 2-dehydropantoate 2-reductase: LO767_03545, LO767_08450.
4) New starting compound: L-Aspartate <=> beta-Alanine. Reaction R00489. No gene is listed for this step.
5) (R)-Pantoate + beta-Alanine <=> Pantothenate. ATP + (R)-Pantoate + beta-Alanine <=> AMP + Diphosphate + Pantothenate (R02473, EC 6.3.2.1). Catalysed by pantoate--beta-alanine ligase: panC (LO767_13380).

Reaction sequence 19
1) Dimethylallyl diphosphate + Isopentenyl diphosphate <=> Geranyl diphosphate. Dimethylallyl diphosphate + Isopentenyl diphosphate <=> Diphosphate + Geranyl diphosphate (R01658, EC 2.5.1.1). Catalysed by geranylgeranyl diphosphate synthase, type II: LO767_14430.
2) Geranyl diphosphate + Isopentenyl diphosphate <=> trans,trans-Farnesyl diphosphate. Geranyl diphosphate + Isopentenyl diphosphate <=> Diphosphate + trans,trans-Farnesyl diphosphate (R02003, EC 2.5.1.10). Catalysed by geranylgeranyl diphosphate synthase, type II: LO767_14430.
3) trans,trans-Farnesyl diphosphate + Isopentenyl diphosphate <=> Geranylgeranyl diphosphate. trans,trans-Farnesyl diphosphate + Isopentenyl diphosphate <=> Diphosphate + Geranylgeranyl diphosphate (R02061, EC 2.5.1.29). Catalysed by geranylgeranyl diphosphate synthase, type II: LO767_14430.

Reaction sequence 20 (genes listed for only part of it)
1) D-Glucose 1-phosphate <=> dTDP-glucose. dTTP + D-Glucose 1-phosphate <=> Diphosphate + dTDP-glucose (R02328, EC 2.7.7.24). Catalysed by glucose-1-phosphate thymidylyltransferase: rfbA (LO767_03070), rfbA (LO767_04790).
2) dTDP-glucose <=> dTDP-4-oxo-6-deoxy-D-glucose. dTDP-glucose <=> dTDP-4-oxo-6-deoxy-D-glucose + H2O (R06513, EC 4.2.1.46). Catalysed by dTDP-glucose 4,6-dehydratase: rfbB (LO767_03075), rfbB (LO767_04785).
3) dTDP-4-oxo-6-deoxy-D-glucose <=> dTDP-4-dehydro-beta-L-rhamnose. Reaction R06514. No gene is listed for this step.
4) dTDP-4-dehydro-beta-L-rhamnose <=> dTDP-L-rhamnose. dTDP-L-rhamnose + NADP+ <=> dTDP-4-dehydro-beta-L-rhamnose + NADPH + H+ (R02777, EC 1.1.1.133). Catalysed by dTDP-4-dehydrorhamnose reductase: LO767_14625.

Further reactions
  3-Oxo-OPC8-CoA <=> OPC6-CoA. OPC6-CoA + Acetyl-CoA <=> CoA + 3-Oxo-OPC8-CoA (R07891, EC 2.3.1.16). Catalysed by acetyl-CoA acyltransferase: LO767_10125, LO767_04440, fadA (LO767_05215), LO767_17225.
  3-Oxo-OPC6-CoA <=> OPC4-CoA. OPC4-CoA + Acetyl-CoA <=> CoA + 3-Oxo-OPC6-CoA (R07895, EC 2.3.1.16). Catalysed by acetyl-CoA acyltransferase: LO767_10125, LO767_04440, fadA, LO767_17225.
  3-Oxo-OPC4-CoA <=> (+)-7-Isojasmonic acid CoA. (+)-7-Isojasmonic acid CoA + Acetyl-CoA <=> CoA + 3-Oxo-OPC4-CoA (R07899, EC 2.3.1.16). Catalysed by acetyl-CoA acyltransferase: LO767_10125, LO767_04440, fadA, LO767_17225.
  Acetyl-CoA <=> Acetoacetyl-CoA. 2 Acetyl-CoA <=> CoA + Acetoacetyl-CoA (R00238, EC 2.3.1.16, 2.3.1.9). Catalysed by acetyl-CoA C-acetyltransferase: LO767_02015, LO767_10125, LO767_13390, LO767_13395; acetyl-CoA acyltransferase: LO767_10125, LO767_04440, fadA, LO767_17225.
  trans-Anhydromevalonate 5-phosphate <=> Isopentenyl phosphate. trans-Anhydromevalonate 5-phosphate <=> Isopentenyl phosphate + CO2 (R12895, EC 4.1.1.126). Catalysed by flavin prenyltransferase: LO767_11400.
  1,4-Dihydroxy-2-naphthoyl-CoA <=> 1,4-Dihydroxy-2-naphthoate. 1,4-Dihydroxy-2-naphthoyl-CoA + H2O <=> 1,4-Dihydroxy-2-naphthoate + CoA (R07262, EC 3.1.2.28). Catalysed by 1,4-dihydroxy-2-naphthoyl-CoA hydrolase: LO767_05870.
  2-Phosphoglycolate <=> Glycolate. 2-Phosphoglycolate + H2O <=> Glycolate + Orthophosphate (R01334, EC 3.1.3.18). Catalysed by phosphoglycolate phosphatase: LO767_01080, LO767_05425.
  Glycine <=> L-Serine. 5,10-Methylenetetrahydrofolate + Glycine + H2O <=> Tetrahydrofolate + L-Serine (R00945, EC 2.1.2.1). Catalysed by glycine hydroxymethyltransferase: LO767_02885.
  Hydroxypyruvate <=> D-Glycerate. D-Glycerate + NAD+ <=> Hydroxypyruvate + NADH + H+ (R01388, EC 1.1.1.29). Catalysed by glycerate dehydrogenase: LO767_12990.
  Glycine <=> Ammonia. Glycine + Tetrahydrofolate + NAD+ <=> 5,10-Methylenetetrahydrofolate + Ammonia + CO2 + NADH + H+ (R01221, EC 1.4.1.27). Catalysed by glycine cleavage system P protein (glycine dehydrogenase): gcvP (LO767_01525); dihydrolipoyl dehydrogenase: lpdA (LO767_08260); glycine cleavage system T protein (aminomethyltransferase): gcvT (LO767_01515); glycine cleavage system H protein: gcvH (LO767_01520).
  1,4-Dihydroxy-2-naphthoate + all-trans-Polyprenyl diphosphate <=> Demethylmenaquinol. all-trans-Polyprenyl diphosphate + 1,4-Dihydroxy-2-naphthoate <=> Demethylmenaquinol + Diphosphate + CO2 (R10757, EC 2.5.1.74). Catalysed by 1,4-dihydroxy-2-naphthoate polyprenyltransferase: LO767_15480.
  Demethylmenaquinol <=> Menaquinol. Demethylmenaquinol + S-Adenosyl-L-methionine <=> Menaquinol + S-Adenosyl-L-homocysteine (R09736, EC 2.1.1.163). Catalysed by demethylmenaquinone methyltransferase / 2-methoxy-6-polyprenyl-1,4-benzoquinol methylase: ubiE.
  D-Mannose 6-phosphate <=> D-Mannose 1-phosphate (R01818, EC 5.4.2.8). Catalysed by phosphomannomutase / phosphoglucomutase: LO767_15755.
  Anthraniloyl-CoA <=> 2-Methylquinolin-4-ol. Anthraniloyl-CoA + 2 Malonyl-CoA <=> 2-Methylquinolin-4-ol + 3 CO2 + 3 CoA (R12049, EC 2.3.1.-). Catalysed by acyl carrier protein: LO767_04815, acpP (LO767_05465).
  Indoleglycerol phosphate <=> Indole. Indoleglycerol phosphate <=> Indole + D-Glyceraldehyde 3-phosphate (R02340, EC 4.2.1.20). Catalysed by tryptophan synthase alpha chain: trpA; tryptophan synthase beta chain: trpB.
  L-Methionine <=> S-Adenosyl-L-methionine. Orthophosphate + Diphosphate + S-Adenosyl-L-methionine <=> ATP + L-Methionine + H2O (R00177, EC 2.5.1.6). Catalysed by S-adenosylmethionine synthetase: metK (LO767_01215).
  L-Arogenate <=> L-Phenylalanine. L-Arogenate <=> L-Phenylalanine + H2O + CO2 (R00691, EC 4.2.1.51). Catalysed by chorismate mutase / prephenate dehydratase: pheA.
  L-Glutamate + L-Cysteine => gamma-L-Glutamyl-L-cysteine. ATP + L-Glutamate + L-Cysteine <=> ADP + Orthophosphate + gamma-L-Glutamyl-L-cysteine (R00894, EC 6.3.2.2). Catalysed by glutamate---cysteine ligase: gshA (LO767_15270).
  L-Histidine => Hercynine. L-Histidine + 3 S-Adenosyl-L-methionine + H+ <=> Hercynine + 3 S-Adenosyl-L-homocysteine (R01169, EC 2.1.1.44). Catalysed by L-histidine Nalpha-methyltransferase: egtD (LO767_12645).
  trans,trans-Farnesyl diphosphate <=> di-trans,poly-cis-Undecaprenyl diphosphate. trans,trans-Farnesyl diphosphate + 8 Isopentenyl diphosphate <=> di-trans,poly-cis-Undecaprenyl diphosphate + 8 Diphosphate (R06447, EC 2.5.1.31). Catalysed by undecaprenyl diphosphate synthase: uppS (LO767_11850).

Name of this pathway: Biosynthesis of secondary metabolites - Halopseudomonas aestusnigri
KEGG pathway haes01110
Class: Pathway map
